Degradation of aromatic compounds - Enterobacter hormaechei NCTC 9394
KEGG pathway eclo01220
Organism: Enterobacter hormaechei NCTC 9394 (Prokaryotes > Bacteria > Enterobacteria > Enterobacter)
Derived from the reference map by orthology, which does not show that the pathway is active here.
Class: Pathway map

[Homoprotocatechuate degradation, homoprotocatechuate => 2-oxohept-3-enedioate (module M00533, complete in this genome)]
1. 3,4-Dihydroxyphenylacetate => 2-Hydroxy-5-carboxymethylmuconate semialdehyde. 3,4-Dihydroxyphenylacetate + Oxygen <=> 2-Hydroxy-5-carboxymethylmuconate semialdehyde (R03303, EC 1.13.11.15). Catalysed by 3,4-dihydroxyphenylacetate 2,3-dioxygenase: ENC_44700.
2. 2-Hydroxy-5-carboxymethylmuconate semialdehyde => 5-Carboxymethyl-2-hydroxymuconate. 2-Hydroxy-5-carboxymethylmuconate semialdehyde + NAD+ + H2O <=> 5-Carboxymethyl-2-hydroxymuconate + NADH + H+ (R04418, EC 1.2.1.60). Catalysed by 5-carboxymethyl-2-hydroxymuconic-semialdehyde dehydrogenase: ENC_44710.
3. 5-Carboxymethyl-2-hydroxymuconate <=> 5-Carboxy-2-oxohept-3-enedioate (R04379, EC 5.3.3.10). Catalysed by 5-carboxymethyl-2-hydroxymuconate isomerase: ENC_44690.
4. 5-Carboxy-2-oxohept-3-enedioate => 2-Hydroxyhepta-2,4-dienedioate. 5-Carboxy-2-oxohept-3-enedioate <=> 2-Hydroxyhepta-2,4-dienedioate + CO2 (R04380, EC 4.1.1.68). Catalysed by 5-oxopent-3-ene-1,2,5-tricarboxylate decarboxylase / 2-hydroxyhepta-2,4-diene-1,7-dioate isomerase: ENC_44720.
5. 2-Hydroxyhepta-2,4-dienedioate => 2-Oxohept-3-enedioate. 2-Oxohept-3-enedioate <=> 2-Hydroxyhepta-2,4-dienedioate (R04134, EC 5.3.3.-). Catalysed by 5-oxopent-3-ene-1,2,5-tricarboxylate decarboxylase / 2-hydroxyhepta-2,4-diene-1,7-dioate isomerase: ENC_44720.

[Further reactions]
* 2-Hydroxymuconate <=> gamma-Oxalocrotonate (R03966, EC 5.3.2.6). Catalysed by 4-oxalocrotonate tautomerase: ENC_09640.
* Acetaldehyde => Acetyl-CoA. Acetaldehyde + CoA + NAD+ <=> Acetyl-CoA + NADH + H+ (R00228, EC 1.2.1.10). Catalysed by acetaldehyde dehydrogenase / alcohol dehydrogenase: ENC_07970.
* 2-Hydroxy-5-methyl-cis,cis-muconate <=> 2-Oxo-5-methyl-cis-muconate (R05389, EC 5.3.2.6). Catalysed by 4-oxalocrotonate tautomerase: ENC_09640.
* trans-Cinnamate => cis-3-(3-Carboxyethenyl)-3,5-cyclohexadiene-1,2-diol. trans-Cinnamate + Oxygen + NADH + H+ <=> cis-3-(3-Carboxyethenyl)-3,5-cyclohexadiene-1,2-diol + NAD+ (R06783, EC 1.14.12.19). Catalysed by 3-phenylpropionate/trans-cinnamate dioxygenase ferredoxin reductase component: ENC_31820.
* Phenol => 4-Hydroxybenzoate. 4-Hydroxybenzoate <=> Phenol + CO2 (R01238, EC 4.1.1.61). Catalysed by vanillate/4-hydroxybenzoate decarboxylase subunit C: ENC_29890; flavin prenyltransferase: ENC_29900, ENC_38970; vanillate/4-hydroxybenzoate decarboxylase subunit D: ENC_29880.
* 4-Hydroxyphenylacetate => 3,4-Dihydroxyphenylacetate. 4-Hydroxyphenylacetate + Oxygen + NADH + H+ <=> 3,4-Dihydroxyphenylacetate + NAD+ + H2O (R02698, EC 1.14.14.9). Catalysed by 4-hydroxyphenylacetate 3-monooxygenase: ENC_44640; flavin reductase (NADH): ENC_44630.
* Phenylpropanoate => cis-3-(Carboxy-ethyl)-3,5-cyclo-hexadiene-1,2-diol. Phenylpropanoate + Oxygen + NADH + H+ <=> cis-3-(Carboxy-ethyl)-3,5-cyclo-hexadiene-1,2-diol + NAD+ (R06782, EC 1.14.12.19). Catalysed by 3-phenylpropionate/trans-cinnamate dioxygenase ferredoxin reductase component: ENC_31820.
* 1-Hydroxymethylnaphthalene => 1-Naphthaldehyde. 1-Hydroxymethylnaphthalene + NAD+ <=> 1-Naphthaldehyde + NADH + H+ (R06917, EC 1.1.1.1). Catalysed by S-(hydroxymethyl)glutathione dehydrogenase / alcohol dehydrogenase: ENC_11200; acetaldehyde dehydrogenase / alcohol dehydrogenase: ENC_07970; alcohol dehydrogenase: ENC_00580.
* (2-Naphthyl)methanol => 2-Naphthaldehyde. (2-Naphthyl)methanol + NAD+ <=> 2-Naphthaldehyde + NADH + H+ (R06927, EC 1.1.1.1). Catalysed by S-(hydroxymethyl)glutathione dehydrogenase / alcohol dehydrogenase: ENC_11200; acetaldehyde dehydrogenase / alcohol dehydrogenase: ENC_07970; alcohol dehydrogenase: ENC_00580.

[Modules complete in this genome]
* Homoprotocatechuate degradation, homoprotocatechuate => 2-oxohept-3-enedioate (M00533)
